One subsystem of 867914.5 (emmamglass/PATHGENN), a genome-scale metabolic model of Staphylococcus aureus LAC: 31 reactions and 55 genes.
The model file names no subsystems; reactions are grouped by the subsystem or pathway that their identifiers have in BiGG, VMH, KEGG or MetaCyc, so a group may be only a fragment of its pathway.
Gene identifiers with a prefix, such as mnr:ACZ75_24340, appear to be sequence matches in KEGG and can belong to other species.

1. ATP:alpha-D-glucose 6-phosphotransferase, EC 2.7.1.1, 2.7.1.2
   ATP + ALPHA-D-GLUCOSE <=> ADP + 6-O-phosphonato-alpha-D-glucopyranose + H+  (cytosol)
   Genes: mnr:ACZ75_24340 or para:BTO02_05230 or hee:hmeg3_19115 or bkw:BkAM31D_08240 or mtim:DIR46_18455 or sam:MW1499

2. Protein-N(pai)-phosphohistidine:sugar N(pai)-phosphotransferase, EC 2.7.1.69
   Protein N-pros-phosphohistidine + ALPHA-D-GLUCOSE <=> Protein histidine + 6-O-phosphonato-alpha-D-glucopyranose  (cytosol)
   Genes: sam:MW0163 or sam:MW2459 or vhl:BME96_14850 or sac:SACOL1457 or sam:MW0218

3. Protein-N(pai)-phosphohistidine:sugar N(pai)-phosphotransferase, EC 2.7.1.69
   Salicin + Protein N-pros-phosphohistidine <=> Salicin-6P + Protein histidine  (cytosol)
   Genes: vhl:BME96_14850 or sac:SACOL1457

4. Salicin 6-phosphate glucohydrolase, EC 3.2.1.86
   Salicin-6P + H2O <=> Saligenin + beta-D-Glucose 6-phosphate  (cytosol)
   Genes: sac:SACOL0251

5. Glucokinase, EC 2.7.1.1, 2.7.1.2
   beta-D-Glucose + ATP <=> beta-D-Glucose 6-phosphate + ADP + H+  (cytosol)
   Genes: mnr:ACZ75_24340 or para:BTO02_05230 or hee:hmeg3_19115 or bkw:BkAM31D_08240 or mtim:DIR46_18455 or sam:MW1499

6. Arbutin 6-phosphate glucohydrolase, EC 3.2.1.86
   Arbutin-6P + H2O <=> Quinol + beta-D-Glucose 6-phosphate  (cytosol)
   Genes: sac:SACOL0251

7. Glucose-6-Phosphate Isomerase, EC 5.1.3.15, 5.3.1.9
   D-glucose-6-phosphate <=> beta-D-Glucose 6-phosphate  (cytosol)
   Genes: sam:MW0844 or eio:H9L01_02140

8. Glucose-6-Phosphate Isomerase, EC 5.3.1.9
   beta-D-Glucose 6-phosphate <=> D-fructose-6-phosphate  (cytosol)
   Genes: sam:MW0844 or eio:H9L01_02140

9. Protein-N(pai)-phosphohistidine:sugar N(pai)-phosphotransferase, EC 2.7.1.69
   Ursin + Protein N-pros-phosphohistidine <=> Arbutin-6P + Protein histidine  (cytosol)
   Genes: vhl:BME96_14850 or sac:SACOL1457

10. RXN-6182, EC 5.3.1.9
   6-O-phosphonato-alpha-D-glucopyranose <=> 6-O-phosphonato-beta-D-fructofuranose  (cytosol)
   Genes: sam:MW0844 or eio:H9L01_02140

11. D-fructose 1,6-diphosphatase, EC 3.1.3.11
   H2O + 1,6-di-O-phosphonato-beta-D-fructofuranose <=> 6-O-phosphonato-beta-D-fructofuranose + Phosphate  (cytosol)
   Genes: sac:SACOL2527

12. 6-phosphofructokinase, EC 2.7.1.11
   ATP + 6-O-phosphonato-beta-D-fructofuranose <=> ADP + H+ + 1,6-di-O-phosphonato-beta-D-fructofuranose  (cytosol)
   Genes: sah:SaurJH1_1789

13. 1,6-Diphosphofructose aldolase, EC 4.1.2.13
   1,6-di-O-phosphonato-beta-D-fructofuranose <=> Glycerone-phosphate + Glyceraldehyde3-phosphate  (cytosol)
   Genes: sac:SACOL2622 or sau:SA1927

14. Triosephosphate Isomerase, EC 5.3.1.1
   Glyceraldehyde3-phosphate <=> Glycerone-phosphate  (cytosol)
   Genes: sau:SA0729

15. 3-phosphoglyceraldehyde dehydrogenase, EC 1.2.1.12, 1.2.1.59
   NAD + Phosphate + Glyceraldehyde3-phosphate <=> 1,3-Bisphospho-D-glycerate + NADH + H+  (cytosol)
   Genes: sau:SA1510 or sau:SA0727

16. 3-PGK, EC 2.7.2.3
   ATP + 3-Phosphoglycerate <=> ADP + 1,3-Bisphospho-D-glycerate  (cytosol)
   Genes: sau:SA0728

17. (S)-Lactate:NAD+ oxidoreductase, EC 1.1.1.27
   L-Lactate + NAD <=> NADH + Pyruvate + H+  (cytosol)
   Genes: sam:MW2521 or sac:SACOL0222

18. pyruvate synthase, EC 1.2.7.-, 1.2.7.1
   CoA + 2 Oxidizedferredoxin + Pyruvate <=> Acetyl-CoA + 2 Reducedferredoxin + CO2 + H+  (cytosol)
   Genes: sac:SACOL1308 or sau:SA1132

19. DIHYDLIPACETRANS-RXN, EC 2.3.1.12
   Acetyl-CoA + Dihydrolipoamide <=> CoA + S-Acetyldihydrolipoamide  (cytosol)
   Genes: sam:MW0978

20. 2-(alpha-Hydroxyethyl)thiamine diphosphate:lipoamide, EC 1.2.4.1
   Lipoamide + 2-Hydroxyethyl-ThPP <=> TPP + S-Acetyldihydrolipoamide  (cytosol)
   Genes: sau:SA0944 or sau:SA0943-1

21. pyruvate dehydrogenase E1 component alpha subunit, EC 1.2.4.1, 2.2.1.6, 4.1.1.1
   Pyruvate + TPP + H+ => CO2 + 2-Hydroxyethyl-ThPP  (cytosol)
   Genes: sac:SACOL2043 or sau:SA0944 or sau:SA1860 or sau:SA2008 or sau:SA0943-1

22. ATP:pyruvate 2-O-phosphotransferase, EC 2.7.1.40
   ADP + Phosphoenolpyruvate + H+ <=> ATP + Pyruvate  (cytosol)
   Genes: sau:SA1520

23. ALCOHOL-DEHYDROG-RXN, EC 1.1.1.1, 1.1.1.71
   Ethanol + NAD <=> Acetaldehyde + NADH + H+  (cytosol)
   Genes: ser:SERP2469 or sah:SaurJH1_0643 or reh:H16_B1699 or sac:SACOL0135 or ene:ENT_01630

24. Aldehyde Dehydrogenase, Putative (Aldh), EC 1.2.1.3, 1.2.1.5
   H2O + NAD + Acetaldehyde <=> Acetate + NADH + 2 H+  (cytosol)
   Genes: sam:MW1861 or sau:SA1924 or sac:SACOL0154

25. Acetyl-Coa Synthetase, EC 6.2.1.1
   ATP + CoA + Acetate => PPi + AMP + Acetyl-CoA + H+  (cytosol)
   Genes: lok:Loa_02491 or sae:NWMN_2506 or sax:USA300HOU_1722

26. 2-Phospho-D-glycerate 2,3-phosphomutase, EC 5.4.2.1, 5.4.2.11, 5.4.2.12
   3-Phosphoglycerate <=> 2-Phospho-D-glycerate  (cytosol)
   Genes: sau:SA2204 or seqi:A6J79_07920 or sax:USA300HOU_0399 or sah:SaurJH1_0816

27. 14-3-2-protein, EC 4.2.1.11
   2-Phospho-D-glycerate <=> H2O + Phosphoenolpyruvate  (cytosol)
   Genes: sau:SA0731

28. ATP:oxaloacetate carboxy-lyase (transphosphorylating), EC 4.1.1.49
   ATP + Oxaloacetate <=> ADP + CO2 + Phosphoenolpyruvate  (cytosol)
   Genes: sau:SA1609

29. Phosphoglucomutase, EC 5.4.2.2, 5.4.2.5
   Glucose-1-phosphate <=> D-glucose-6-phosphate  (cytosol)
   Genes: salx:SALLE_v1c03860 or sac:SACOL2501

30. Aldose 1-epimerase, EC 5.1.3.3
   D-Glucose <=> beta-D-Glucose  (cytosol)
   Genes: sam:MW2258

31. Enzyme N6-(Dihydrolipoyl)Lysine:Nad+ Oxidoreductase; Dihydrolipoyl Dehydrogenase, EC 1.8.1.4
   Dihydrolipoamide-E + NAD <=> NADH + H+ + Enzyme N6-(lipoyl)lysine  (cytosol)
   Genes: sam:MW1471 or sax:USA300HOU_1039

Genes: sac:SACOL2622, sau:SA1927, mnr:ACZ75_24340, para:BTO02_05230, hee:hmeg3_19115, bkw:BkAM31D_08240, mtim:DIR46_18455, sam:MW1499, sac:SACOL1308, sau:SA1132, sac:SACOL2527, sam:MW2521, sac:SACOL0222, sac:SACOL0251, ser:SERP2469, sah:SaurJH1_0643, reh:H16_B1699, sac:SACOL0135, ene:ENT_01630, sau:SA1520, sam:MW0163, sam:MW2459, vhl:BME96_14850, sac:SACOL1457, sam:MW0218, sau:SA2204, seqi:A6J79_07920, sax:USA300HOU_0399, sah:SaurJH1_0816, sac:SACOL2043, sau:SA0944, sau:SA1860, sau:SA2008, sau:SA0943-1, sam:MW1861, sau:SA1924, sac:SACOL0154, salx:SALLE_v1c03860, sac:SACOL2501, sau:SA0729, lok:Loa_02491, sae:NWMN_2506, sax:USA300HOU_1722, sau:SA1510, sau:SA0727, sam:MW0844, eio:H9L01_02140, sam:MW2258, sau:SA1609, sam:MW1471, sax:USA300HOU_1039, sam:MW0978, sah:SaurJH1_1789, sau:SA0731, sau:SA0728

Subsystem: Glycolysis / Gluconeogenesis